Cholesterol metabolism in Escherichia coli E1167
Subsystem of AGORA2 Escherichia coli E1167, a genome-scale metabolic model of Escherichia coli E1167, version 2.01. It holds 4 reactions and 4 genes.

reaction | equation | compartment | EC | gene rule | PMID
DMATT: Dimethylallyltranstransferase | Dimethylallyl diphosphate + Isopentenyl diphosphate => Geranyl diphosphate + Diphosphate | cytosol | 2.5.1.1 | unknown genes and (ERBG_RS07395 or WP_000347235.1) and ERBG_RS19900 | -
GRTT: Geranyltranstransferase | Geranyl diphosphate + Isopentenyl diphosphate => Farnesyl diphosphate + Diphosphate | cytosol | 2.5.1.10 | ((ERBG_RS07395 or WP_000347235.1) and ERBG_RS19900 and unknown genes or (ERBG_RS07395 or WP_000347235.1) | -
FRTT: Farnesyltranstransferase | Farnesyl diphosphate + Isopentenyl diphosphate => 2-trans,6-trans,10-trans-geranylgeranyl diphosphate(3-) + Diphosphate | cytosol | 2.5.1.29 | ERBG_RS19900 | -
FT: Farnesyltranstransferase (Trans, Trans, Cis-Geranylgeranyl Diphosphate-Generating) | Farnesyl diphosphate + Isopentenyl diphosphate => Diphosphate + trans,trans,cis-Geranylgeranyl diphosphate | cytosol | 2.5.1.- | ERBG_RS14030 | -